Pathway: Phosphotransferase system (PTS) - Sphingomonas sp. LK11
KEGG pathway splk02060
Organism: Sphingomonas sp. LK11 (Prokaryotes > Bacteria > Alphaproteobacteria > Sphingomonas)
The steps and any description are KEGG's general ones. This genome's genes are matched to them by orthology.
Class: Environmental Information Processing > Membrane transport

The phosphoenolpyruvate (PEP)-dependent phosphotransferase system (PTS) is a major mechanism used by bacteria for uptake of carbohydrates, particularly hexoses, hexitols, and disaccharides, where the source of energy is from PEP. The PTS consists of two general components, enzyme I (EI) and histidine phosphocarrier protein (HPr), and of membrane-bound sugar specific permeases (enzymes II). Each enzyme II (EII) complex consists of one or two hydrophobic integral membrane domains (domains C and D) and two hydrophilic domains (domains A and B). EII complexes may exist as distinct proteins or as a single multidomain protein. The PTS catalyzes the uptake of carbohydrates and their conversion into their respective phosphoesters during transport. There are four successive phosphoryl transfers in the PTS. Initial autophosphorylation of EI, using PEP as a substrate, is followed by transfer of the phosphoryl group from EI to HPr. EIIA catalyzes the self-phosphoryl transfer from HPr after which the phosphoryl group is transferred to histidine or cysteine residues of EIIB. The sugar is transported through the membrane-bound EIIC and is phosphorylated by the appropriate sugar-specific EIIB.

Interactions and regulation (reference wiring, genes placed by orthology)
Key: -> activation, -| inhibition, => induced expression, =| repressed expression, --- binding, -+- dissociation, ..> indirect effect, -/- lost interaction, ... state change.
AV944_11465 [ptsH] -> AV944_13120 [nagE]; AV944_11470 [manXa] (phosphorylation)
AV944_11470 [manXa] is linked to D-Mannose 6-phosphate (relation type not given)
AV944_13120 [nagE] is linked to N-Acetyl-D-glucosamine 6-phosphate (relation type not given)
D-Mannose is linked to AV944_11470 [manXa] (relation type not given)
N-Acetyl-D-glucosamine is linked to AV944_13120 [nagE] (relation type not given)
Nitrogen is linked to AV944_02310 [ptsN] (relation type not given)

Genes
AV944_11465: phosphate ABC transporter permease [K02784]
AV944_13120: PTS N-acetyl-D-glucosamine transporter [K02804; EC 2.7.1.193]
AV944_11470: PTS fructose transporter subunit IIA [K02793; EC 2.7.1.191]
AV944_13125: phosphoenolpyruvate--protein phosphotransferase [K23993; EC 2.7.3.9, 2.7.1.202]
AV944_16005: peptidase [K08484; EC 2.7.3.9]
AV944_02310: PTS lactose transporter subunit IIC [K02806; EC 2.7.1.-]
